Pathway: Metabolic pathways - Microcebus murinus (gray mouse lemur) (part 8 of 15)
KEGG pathway mmur01100
Organism: Microcebus murinus (gray mouse lemur) (Eukaryotes > Animals > Mammals > Primates)
The steps and any description are KEGG's general ones. This genome's genes are matched to them by orthology.

Further reactions:
- (Glc)3 (GlcNAc)2 (Man)9 (PP-Dol)1 + Protein asparagine <=> Dolichyl diphosphate + (Glc)3 (GlcNAc)2 (Man)9 (Asn)1. Protein asparagine + G00008 <=> Dolichyl diphosphate + G00009 (R05976, EC 2.4.99.18). Catalysed by dolichyl-diphosphooligosaccharide---protein glycosyltransferase subunit 4: OST4 (105884389); dolichyl-diphosphooligosaccharide---protein glycosyltransferase: STT3B (105873872), STT3A (105881610); dolichyl-diphosphooligosaccharide---protein glycosyltransferase subunit 1 (ribophorin I): 105876665, RPN1 (105882985); dolichyl-diphosphooligosaccharide---protein glycosyltransferase subunit 2 (ribophorin II): RPN2 (105865932); dolichyl-diphosphooligosaccharide---protein glycosyltransferase subunit DAD1/OST2: DAD1 (105864738); dolichyl-diphosphooligosaccharide---protein glycosyltransferase subunit DDOST/WBP1: DDOST (105883988).
- ADP + Orthophosphate <=> ATP + H2O. ATP + H2O <=> ADP + Orthophosphate (R00086, EC 3.6.1.15, 3.6.1.5, 3.6.1.-). Catalysed by adenosinetriphosphatase: ENTPD2 (105882271); apyrase: ENTPD1 (105872734), ENTPD3 (105874405), ENTPD8 (105882244); nucleoside-triphosphatase: NTPCR (105856462).
- Malonyl-[acyl-carrier protein] + Hexadecanoyl-[acp] <=> 3-Oxostearoyl-[acp]. Hexadecanoyl-[acp] + Malonyl-[acyl-carrier protein] <=> 3-Oxostearoyl-[acp] + Acyl-carrier protein + CO2 (R07762, EC 2.3.1.179, 2.3.1.199). Catalysed by 3-oxoacyl-[acyl-carrier-protein] synthase II: OXSM; elongation of very long chain fatty acids protein 6: ELOVL6 (105872303).
- Octanoyl-[acp] <=> Octanoic acid. Octanoyl-[acp] + H2O <=> Acyl-carrier protein + Octanoic acid (R08157, EC 3.1.2.21). Catalysed by medium-chain acyl-[acyl-carrier-protein] hydrolase: OLAH.
- Decanoyl-[acp] <=> Decanoic acid. Decanoyl-[acp] + H2O <=> Acyl-carrier protein + Decanoic acid (R08158, EC 3.1.2.21). Catalysed by medium-chain acyl-[acyl-carrier-protein] hydrolase: OLAH.
- Tetradecanoyl-[acp] <=> Tetradecanoic acid. Tetradecanoyl-[acp] + H2O <=> Acyl-carrier protein + Tetradecanoic acid (R08159, EC 3.1.2.14). Catalysed by fatty acid synthase, animal type: FASN.
- Hexadecanoyl-[acp] <=> Hexadecanoic acid. Hexadecanoyl-[acp] + H2O <=> Acyl-carrier protein + Hexadecanoic acid (R01706, EC 2.3.1.85). Catalysed by fatty acid synthase, animal type: FASN.
- Hexadecanoic acid <=> Palmitoyl-CoA. Palmitoyl-CoA + H2O <=> CoA + Hexadecanoic acid (R01274, EC 3.1.2.2, 3.1.2.22). Catalysed by acyl-coenzyme A thioesterase 1/2/4: 105858350; palmitoyl-protein thioesterase: PPT1 (105855066), PPT2 (105858146); acyl-coenzyme A thioesterase 7: ACOT7 (105886115).
- Palmitoyl-CoA + Retinol <=> CoA + Retinyl palmitate (R02367, EC 2.3.1.76). Catalysed by diacylglycerol O-acyltransferase 1: DGAT1; diacylglycerol O-acyltransferase 2-like protein 4: AWAT2 (105855332).
- Links Retinyl palmitate and Hexadecanoic acid + Retinol. Retinyl palmitate + H2O <=> Retinol + Hexadecanoic acid (R02368, EC 3.1.1.-). Catalysed by patatin-like phospholipase domain-containing protein 4: PNPLA4 (105881024).
- Retinol <=> Retinal. Retinol + NAD+ <=> Retinal + NADH + H+ (R02124, EC 1.1.1.1, 1.1.1.105). Catalysed by S-(hydroxymethyl)glutathione dehydrogenase / alcohol dehydrogenase: ADH5 (105856574); retinol dehydrogenase / 3alpha-hydroxysteroid dehydrogenase: DHRS9; 17beta-estradiol 17-dehydrogenase / all-trans-retinol dehydrogenase (NAD+) / 3alpha(17beta)-hydroxysteroid dehydrogenase (NAD+): 105865568; alcohol dehydrogenase 1/7: ADH7 (105856572), 105856576, 105856584; alcohol dehydrogenase 4: ADH4 (105856578); all-trans-retinol dehydrogenase (NAD+): SDR16C5 (105876404); dehydrogenase/reductase SDR family member 7C: DHRS7C (105869444).
- Retinal <=> beta-Carotene. beta-Carotene + Oxygen <=> 2 Retinal (R00032, EC 1.13.11.63). Catalysed by beta-carotene 15,15'-dioxygenase: BCO1 (105861200).
- Retinoate <=> all-trans-4-Hydroxyretinoic acid. Retinoate + [Reduced NADPH---hemoprotein reductase] + Oxygen <=> all-trans-4-Hydroxyretinoic acid + [Oxidized NADPH---hemoprotein reductase] + H2O (R08392, EC 1.14.14.1, 1.14.14.-). Catalysed by cytochrome P450 family 1 subfamily A1: CYP1A1 (105854864); cytochrome P450 family 1 subfamily A2: CYP1A2; cytochrome P450 family 2 subfamily A: CYP2A13P (105876749); cytochrome P450 family 2 subfamily C: CYP2C76 (105872488), CYP2C23 (105873460); cytochrome P450 family 2 subfamily S1: CYP2S1 (105869131); cytochrome P450 family 2 subfamily W1: CYP2W1 (105868502); cytochrome P450 family 3 subfamily A: 105868221, 105868329, 109729598; cytochrome P450 family 26 subfamily A: CYP26A1 (105872167); cytochrome P450 family 26 subfamily B: CYP26B1 (105863279); cytochrome P450 family 26 subfamily C: CYP26C1 (105872179); cytochrome P450 family 3 subfamily A4: CYP3A211 (105868328), CYP3A5 (105868331); cytochrome P450 family 2 subfamily B6: CYP2B65 (105869127), CYP2B6 (105869130), CYP2B68P (105869132); cytochrome P450 family 2 subfamily C18: CYP2C18 (105872416).
- Retinal <=> Retinoate. Retinal + Oxygen + H2O <=> Retinoate + Hydrogen peroxide (R02125, EC 1.2.3.1). Catalysed by aldehyde oxidase: 105856978, 105856979, AOX1 (105856981).
- Links Retinol and Retinyl ester. Acyl-CoA + Retinol <=> CoA + Retinyl ester (R02366, EC 2.3.1.76). Catalysed by diacylglycerol O-acyltransferase 1: DGAT1; diacylglycerol O-acyltransferase 2-like protein 4: AWAT2.
- Links Retinyl ester and 11-cis-Retinol. Retinyl ester + H2O <=> 11-cis-Retinol + Fatty acid (R08388, EC 3.1.1.64). Catalysed by retinoid isomerohydrolase / lutein isomerase: RPE65 (105872873).
- 11-cis-Retinol <=> 11-cis-Retinyl palmitate. Palmitoyl-CoA + 11-cis-Retinol <=> CoA + 11-cis-Retinyl palmitate (R08381, EC 2.3.1.76). Catalysed by diacylglycerol O-acyltransferase 1: DGAT1.
- 11-cis-Retinol <=> 11-cis-Retinyl palmitate. Palmitoylphosphatidylcholine + 11-cis-Retinol <=> 11-cis-Retinyl palmitate + 2-Acyl-sn-glycero-3-phosphocholine (R08389, EC 2.3.1.135). Catalysed by phosphatidylcholine-retinol O-acyltransferase: LRAT (105881778).
- Retinol <=> Retinal. Retinol + NADP+ <=> Retinal + NADPH + H+ (R08379, EC 1.1.1.300, 1.1.1.-). Catalysed by short-chain dehydrogenase/reductase 3: DHRS3 (105882703); dehydrogenase/reductase SDR family member 4: 105866620; retinol dehydrogenase 8: RDH8 (105885606); retinol dehydrogenase 10: RDH10 (105883307); retinol dehydrogenase 11: RDH11 (105880249); retinol dehydrogenase 12: RDH12 (105880251); retinol dehydrogenase 13: RDH13 (105877189).
- Links Retinol and Retinyl ester. Phosphatidylcholine + Retinol <=> 2-Acyl-sn-glycero-3-phosphocholine + Retinyl ester (R08387, EC 2.3.1.135). Catalysed by phosphatidylcholine-retinol O-acyltransferase: LRAT.
- CoA <=> Acyl-carrier protein. CoA + Apo-[acyl-carrier protein] <=> Adenosine 3',5'-bisphosphate + Acyl-carrier protein (R01625, EC 2.7.8.-). Catalysed by 4'-phosphopantetheinyl transferase: AASDHPPT (105862470).
- Pantetheine 4'-phosphate <=> Dephospho-CoA. Dephospho-CoA + H2O <=> Pantetheine 4'-phosphate + AMP (R03036, EC 3.6.1.9). Catalysed by ectonucleotide pyrophosphatase/phosphodiesterase family member 1/3: ENPP3 (105855552), ENPP1 (105855554).
- Acetyl-CoA <=> Malonyl-CoA. Malonyl-CoA <=> Acetyl-CoA + CO2 (R00233, EC 4.1.1.9). Catalysed by malonyl-CoA decarboxylase: 105856642, MLYCD (105859472).
- Malonyl-CoA <=> Very-long-chain 3-oxoacyl-CoA. Very-long-chain acyl-CoA + Malonyl-CoA <=> Very-long-chain 3-oxoacyl-CoA + CO2 + CoA (R10825, EC 2.3.1.199). Catalysed by elongation of very long chain fatty acids protein 6: ELOVL6; elongation of very long chain fatty acids protein 2: ELOVL2 (105865215); elongation of very long chain fatty acids protein 5: ELOVL5 (105880018); elongation of very long chain fatty acids protein 1: ELOVL1 (105877420); elongation of very long chain fatty acids protein 3: ELOVL3 (105874147); elongation of very long chain fatty acids protein 4: ELOVL4 (105873835); elongation of very long chain fatty acids protein 7: ELOVL7 (105877264).
- Acetoacetyl-CoA <=> Acetoacetate. Succinyl-CoA + Acetoacetate <=> Succinate + Acetoacetyl-CoA (R00410, EC 2.8.3.5). Catalysed by 3-oxoacid CoA-transferase: OXCT1 (105878386), OXCT2 (105879539).
- Acetoacetyl-CoA <=> Acetoacetate. ATP + Acetoacetate + CoA <=> AMP + Diphosphate + Acetoacetyl-CoA (R01357, EC 6.2.1.16). Catalysed by acetoacetyl-CoA synthetase: AACS (105880840).
- Cholesterol <=> Cholesterol sulfate. Cholesterol + Sulfate <=> Cholesterol sulfate + H2O (R08941, EC 3.1.6.2). Catalysed by steryl-sulfatase: STS (105881028).
- Cholesterol <=> Cholesterol sulfate. Cholesterol + 3'-Phosphoadenylyl sulfate <=> Cholesterol sulfate + Adenosine 3',5'-bisphosphate (R08977, EC 2.8.2.2). Catalysed by alcohol sulfotransferase: SULT2B1 (105865660).
- Chenodeoxycholoyl-CoA <=> Chenodeoxycholate. Chenodeoxycholoyl-CoA + AMP + Diphosphate <=> Chenodeoxycholate + CoA + ATP (R08743, EC 6.2.1.7). Catalysed by solute carrier family 27 (fatty acid transporter), member 5: SLC27A5.
- Episterol <=> 5,7,24(28)-Ergostatrienol. Episterol + 2 Ferrocytochrome b5 + Oxygen + 2 H+ <=> 5,7,24(28)-Ergostatrienol + 2 Ferricytochrome b5 + 2 H2O (R07505). Catalysed by Delta7-sterol 5-desaturase: SC5D.
- 24-Methylenecholesterol <=> 24-epi-Campesterol. 24-Methylenecholesterol + NADPH + H+ <=> 24-epi-Campesterol + NADP+ (R11096, EC 1.3.1.-). Catalysed by Delta24-sterol reductase: DHCR24.
- beta-Alanine <=> beta-Alanyl-L-lysine. ATP + L-Lysine + beta-Alanine <=> ADP + Orthophosphate + beta-Alanyl-L-lysine (R00910, EC 6.3.2.11). Catalysed by carnosine synthase: CARNS1 (105867471).
- beta-Alanine <=> Carnosine. ATP + L-Histidine + beta-Alanine <=> ADP + Orthophosphate + Carnosine (R01164, EC 6.3.2.11). Catalysed by carnosine synthase: CARNS1.
- Carnosine <=> beta-Alanyl-N(pi)-methyl-L-histidine. S-Adenosyl-L-methionine + Carnosine <=> S-Adenosyl-L-homocysteine + beta-Alanyl-N(pi)-methyl-L-histidine (R02144, EC 2.1.1.22). Catalysed by carnosine N-methyltransferase: CARNMT1 (105868707).
- beta-Alanine <=> Carnosine. Carnosine + H2O <=> beta-Alanine + L-Histidine (R01166, EC 3.4.13.18, 3.4.13.20). Catalysed by beta-Ala-His dipeptidase: CNDP1 (105865691); cytosolic nonspecific dipeptidase: CNDP2 (105880288).
- beta-Alanine + N(pi)-Methyl-L-histidine <=> beta-Alanyl-N(pi)-methyl-L-histidine. ATP + N(pi)-Methyl-L-histidine + beta-Alanine <=> ADP + Orthophosphate + beta-Alanyl-N(pi)-methyl-L-histidine (R03286, EC 6.3.2.11). Catalysed by carnosine synthase: CARNS1.
- beta-Alanine + N(pi)-Methyl-L-histidine <=> beta-Alanyl-N(pi)-methyl-L-histidine. beta-Alanyl-N(pi)-methyl-L-histidine + H2O <=> beta-Alanine + N(pi)-Methyl-L-histidine (R03288, EC 3.4.13.20). Catalysed by beta-Ala-His dipeptidase: CNDP1.
- 3-Oxopropanoate <=> beta-Alanine. beta-Alanine + 2-Oxoglutarate <=> 3-Oxopropanoate + L-Glutamate (R00908, EC 2.6.1.19). Catalysed by 4-aminobutyrate aminotransferase / (S)-3-amino-2-methylpropionate transaminase: ABAT.
- Propanoyl-CoA <=> (S)-Methylmalonyl-CoA. (S)-Methylmalonyl-CoA <=> Propanoyl-CoA + CO2 (R00923, EC 4.1.1.-). Catalysed by ethylmalonyl-CoA/methylmalonyl-CoA decarboxylase: ECHDC1 (105878187).
- Methylmalonate <=> (R)-Methylmalonyl-CoA. Methylmalonate + CoA + ATP <=> (R)-Methylmalonyl-CoA + AMP + Diphosphate (R03383, EC 6.2.1.-). Catalysed by malonyl-CoA/methylmalonyl-CoA synthetase: ACSF3 (105855877), 105855961.
- Propanoyl-CoA <=> 2-Methylacetoacetyl-CoA. Propanoyl-CoA + Acetyl-CoA <=> CoA + 2-Methylacetoacetyl-CoA (R00927, EC 2.3.1.16). Catalysed by acetyl-CoA acyltransferase 2: ACAA2; acetyl-CoA acyltransferase: HADHB, 109731342; acetyl-CoA acyltransferase 1: ACAA1.
- Propanoyl-CoA <=> Enzyme N6-(S-propyldihydrolipoyl)lysine. Propanoyl-CoA + Enzyme N6-(dihydrolipoyl)lysine <=> CoA + Enzyme N6-(S-propyldihydrolipoyl)lysine (R10998, EC 2.3.1.168). Catalysed by 2-oxoisovalerate dehydrogenase E2 component (dihydrolipoyl transacylase): DBT.
- 2,5-Dichloro-4-oxohex-2-enedioate <=> 2,5-Dichloro-carboxymethylenebut-2-en-4-olide. 2,5-Dichloro-carboxymethylenebut-2-en-4-olide + H2O <=> 2,5-Dichloro-4-oxohex-2-enedioate (R06835, EC 3.1.1.45). Catalysed by carboxymethylenebutenolidase: CMBL (105885852).
- L-Glutamate <=> L-Glutamine. L-Glutamine + H2O <=> L-Glutamate + Ammonia (R00256, EC 3.5.1.2, 6.3.5.5). Catalysed by glutaminase: GLS2 (105865452), 105873883, GLS (105877907); carbamoyl-phosphate synthase / aspartate carbamoyltransferase / dihydroorotase: CAD.
- 2-Oxoglutaramate <=> 2-Oxoglutarate. 2-Oxoglutaramate + H2O <=> 2-Oxoglutarate + Ammonia (R00269, EC 3.5.1.3). Catalysed by omega-amidase: NIT2 (105859364).
- L-Glutamate <=> (S)-1-Pyrroline-5-carboxylate. (S)-1-Pyrroline-5-carboxylate + NAD+ + 2 H2O <=> L-Glutamate + NADH + H+ (R00707, EC 1.2.1.88). Catalysed by 1-pyrroline-5-carboxylate dehydrogenase: ALDH4A1.
- 2-Oxoglutarate <=> L-Glutamate. L-Glutamate + NAD+ + H2O <=> 2-Oxoglutarate + Ammonia + NADH + H+ (R00243, EC 1.4.1.3). Catalysed by glutamate dehydrogenase (NAD(P)+): GLUD1.
- Glycine + 2-Oxoglutarate <=> Glyoxylate + L-Glutamate. Glycine + H2O + Oxygen <=> Glyoxylate + Ammonia + Hydrogen peroxide (R00366, EC 1.4.3.3). Catalysed by D-amino-acid oxidase: DAO (105866990).
- Glyoxylate <=> Glycolate. Glycolate + NADP+ <=> Glyoxylate + NADPH + H+ (R00465, EC 1.1.1.79). Catalysed by glyoxylate/hydroxypyruvate reductase: GRHPR.
- Glyoxylate <=> (4R)-4-Hydroxy-2-oxoglutarate. (4R)-4-Hydroxy-2-oxoglutarate <=> Pyruvate + Glyoxylate (R00471, EC 4.1.3.16). Catalysed by 4-hydroxy-2-oxoglutarate aldolase: HOGA1 (105873085).
- (4R)-4-Hydroxy-2-oxoglutarate <=> L-erythro-4-Hydroxyglutamate. L-erythro-4-Hydroxyglutamate + 2-Oxoglutarate <=> (4R)-4-Hydroxy-2-oxoglutarate + L-Glutamate (R05052, EC 2.6.1.1). Catalysed by aspartate aminotransferase, cytoplasmic: GOT1L1, GOT1; aspartate aminotransferase, mitochondrial: GOT2, 105883666.
- L-erythro-4-Hydroxyglutamate <=> L-1-Pyrroline-3-hydroxy-5-carboxylate. L-1-Pyrroline-3-hydroxy-5-carboxylate + NAD+ + 2 H2O <=> L-erythro-4-Hydroxyglutamate + NADH + H+ (R04444, EC 1.2.1.88). Catalysed by 1-pyrroline-5-carboxylate dehydrogenase: ALDH4A1.
- L-erythro-4-Hydroxyglutamate <=> L-1-Pyrroline-3-hydroxy-5-carboxylate. L-1-Pyrroline-3-hydroxy-5-carboxylate + NADP+ + 2 H2O <=> L-erythro-4-Hydroxyglutamate + NADPH + H+ (R04445, EC 1.2.1.88). Catalysed by 1-pyrroline-5-carboxylate dehydrogenase: ALDH4A1.
- L-erythro-4-Hydroxyglutamate <=> L-4-Hydroxyglutamate semialdehyde. L-erythro-4-Hydroxyglutamate + NADH + H+ <=> L-4-Hydroxyglutamate semialdehyde + NAD+ + H2O (R05051, EC 1.2.1.88). Catalysed by 1-pyrroline-5-carboxylate dehydrogenase: ALDH4A1.
- L-Serine + Glyoxylate <=> Glycine + Hydroxypyruvate. L-Serine + Pyruvate <=> Hydroxypyruvate + L-Alanine (R00585, EC 2.6.1.51). Catalysed by alanine-glyoxylate transaminase / serine-glyoxylate transaminase / serine-pyruvate transaminase: AGXT.
- Pyridoxine <=> Pyridoxine phosphate. ATP + Pyridoxine <=> ADP + Pyridoxine phosphate (R01909, EC 2.7.1.35). Catalysed by pyridoxine kinase: PDXK (105879106).
- Pyridoxine <=> Pyridoxine phosphate. Pyridoxine + Orthophosphate <=> Pyridoxine phosphate + H2O (R01911, EC 3.1.3.74). Catalysed by pyridoxal phosphatase: PDXP (105883760); pyridoxal phosphate phosphatase PHOSPHO2: PHOSPHO2 (105880697).
- Hydroxypyruvate <=> 2-Hydroxy-3-oxopropanoate (R01394, EC 5.3.1.22). Catalysed by hydroxypyruvate isomerase: HYI (105877422).
- Glycine <=> L-2-Amino-3-oxobutanoic acid. Acetyl-CoA + Glycine <=> CoA + L-2-Amino-3-oxobutanoic acid (R00371, EC 2.3.1.29). Catalysed by glycine C-acetyltransferase: GCAT (105858586).
- L-Threonine <=> L-2-Amino-3-oxobutanoic acid. L-Threonine + NAD+ <=> L-2-Amino-3-oxobutanoic acid + NADH + H+ (R01465, EC 1.1.1.103). Catalysed by threonine 3-dehydrogenase: 105864822.
- L-Aspartate <=> N-Acetyl-L-aspartate. Acetyl-CoA + L-Aspartate <=> CoA + N-Acetyl-L-aspartate (R00487, EC 2.3.1.17). Catalysed by aspartate N-acetyltransferase: ASPNAT (105856037).
- L-Aspartate <=> N-Acetyl-L-aspartate. N-Acetyl-L-aspartate + H2O <=> Acetate + L-Aspartate (R00488, EC 3.5.1.15). Catalysed by aspartoacylase: ASPA (105879232).
- D-Aspartate <=> Oxaloacetate. D-Aspartate + H2O + Oxygen <=> Oxaloacetate + Ammonia + Hydrogen peroxide (R00359, EC 1.4.3.1). Catalysed by D-aspartate oxidase: DDO (105864959).
- Acetate <=> Acetyl-CoA. Acetyl-CoA + H2O <=> CoA + Acetate (R00227, EC 3.1.2.1). Catalysed by acetyl-CoA hydrolase: ACOT12 (105882202).
- Acetate <=> Acetyl adenylate. ATP + Acetate <=> Diphosphate + Acetyl adenylate (R00316, EC 6.2.1.1). Catalysed by acetyl-CoA synthetase: ACSS1, ACSS2.
- Acetyl adenylate <=> Acetyl-CoA. Acetyl adenylate + CoA <=> AMP + Acetyl-CoA (R00236, EC 6.2.1.1). Catalysed by acetyl-CoA synthetase: ACSS1, ACSS2.
- Acetaldehyde <=> Acetate. Acetaldehyde + NAD+ + H2O <=> Acetate + NADH + H+ (R00710, EC 1.2.1.3). Catalysed by aldehyde dehydrogenase (NAD+): ALDH3A2, ALDH16A1, ALDH1B1, ALDH2; aldehyde dehydrogenase family 9 member A1: ALDH9A1; aldehyde dehydrogenase family 7 member A1: ALDH7A1.
- Acetaldehyde <=> Acetate. Acetaldehyde + NADP+ + H2O <=> Acetate + NADPH + H+ (R00711, EC 1.2.1.5). Catalysed by aldehyde dehydrogenase (NAD(P)+): ALDH3A1, 105867427, ALDH3B1.
- Pyruvate <=> (R)-Lactate. (R)-Lactate + 2 Ferricytochrome c <=> Pyruvate + 2 Ferrocytochrome c + 2 H+ (R00197, EC 1.1.2.4). Catalysed by D-lactate dehydrogenase (cytochrome): LDHD (105875449).
- Acetyl phosphate <=> Acetate. Acetyl phosphate + H2O <=> Acetate + Orthophosphate (R00317, EC 3.6.1.7). Catalysed by acylphosphatase: ACYP1 (105858820), ACYP2 (105878417).
- Pyruvate <=> Acetyl-CoA. Pyruvate + CoA + NAD+ <=> Acetyl-CoA + CO2 + NADH + H+ (R00209, EC 1.2.1.104). Catalysed by pyruvate dehydrogenase E1 component subunit alpha: PDHA2 (105870784), PDHA1 (105882374); pyruvate dehydrogenase E1 component subunit beta: PDHB (105884921); dihydrolipoyl dehydrogenase: DLD; pyruvate dehydrogenase E2 component (dihydrolipoyllysine-residue acetyltransferase): DLAT (105862936).
- Pyruvate <=> (S)-Lactate. (S)-Lactate + NAD+ <=> Pyruvate + NADH + H+ (R00703, EC 1.1.1.27). Catalysed by L-lactate dehydrogenase: LDHAL6B (105868617), LDHAL6A (105879954), 105879955, LDHA (105879956), LDHB (105882806).
- Pyruvate <=> L-Cysteine. L-Cysteine + H2O <=> Hydrogen sulfide + Pyruvate + Ammonia (R00782, EC 4.4.1.1, 4.4.1.13). Catalysed by kynurenine---oxoglutarate transaminase / cysteine-S-conjugate beta-lyase / glutamine---phenylpyruvate transaminase: KYAT3, KYAT1; cystathionine gamma-lyase: 105884227, 105884239, 105884242.
- L-Cystine <=> Thiocysteine. L-Cystine + H2O <=> Pyruvate + Ammonia + Thiocysteine (R02408, EC 4.4.1.1, 4.4.1.13). Catalysed by kynurenine---oxoglutarate transaminase / cysteine-S-conjugate beta-lyase / glutamine---phenylpyruvate transaminase: KYAT3, KYAT1; cystathionine gamma-lyase: 105884227, 105884239, 105884242.
- L-Cysteate <=> 3-Sulfopyruvate. L-Cysteate + 2-Oxoglutarate <=> 3-Sulfopyruvate + L-Glutamate (R02433, EC 2.6.1.1). Catalysed by aspartate aminotransferase, cytoplasmic: GOT1L1, GOT1; aspartate aminotransferase, mitochondrial: GOT2, 105883666.
- Pyruvate <=> Mercaptopyruvate. Mercaptopyruvate + Thioredoxin <=> Hydrogen sulfide + Pyruvate + Thioredoxin disulfide (R03105, EC 2.8.1.2). Catalysed by thiosulfate/3-mercaptopyruvate sulfurtransferase: TST (105883729), MPST (105883733).
- Mercaptopyruvate <=> L-Cysteine. L-Cysteine + 2-Oxoglutarate <=> Mercaptopyruvate + L-Glutamate (R00895, EC 2.6.1.3). Catalysed by cysteine transaminase: CISD1 (105870286).
- 3-Sulfinylpyruvate <=> 3-Sulfino-L-alanine. 3-Sulfino-L-alanine + 2-Oxoglutarate <=> 3-Sulfinylpyruvate + L-Glutamate (R02619, EC 2.6.1.1). Catalysed by aspartate aminotransferase, cytoplasmic: GOT1L1, GOT1; aspartate aminotransferase, mitochondrial: GOT2, 105883666.
- 3-Sulfino-L-alanine <=> L-Cysteine. L-Cysteine + Oxygen <=> 3-Sulfino-L-alanine (R00893, EC 1.13.11.20). Catalysed by cysteine dioxygenase: CDO1 (105870837).
- L-Cysteine + [Enzyme]-cysteine <=> [Enzyme]-S-sulfanylcysteine. [Enzyme]-cysteine + L-Cysteine <=> [Enzyme]-S-sulfanylcysteine + L-Alanine (R07460, EC 2.8.1.7). Catalysed by cysteine desulfurase: NFS1 (105865911).
- 3-Sulfino-L-alanine <=> Hypotaurine. 3-Sulfino-L-alanine <=> Hypotaurine + CO2 (R02466, EC 4.1.1.15, 4.1.1.29). Catalysed by glutamate decarboxylase: GAD2, GAD1, 105881691; sulfinoalanine decarboxylase / aspartate 1-decarboxylase: CSAD, GADL1.
- Taurine <=> L-Cysteate. L-Cysteate <=> Taurine + CO2 (R01682, EC 4.1.1.15, 4.1.1.29). Catalysed by glutamate decarboxylase: GAD2, GAD1, 105881691; sulfinoalanine decarboxylase / aspartate 1-decarboxylase: CSAD, GADL1.
- Hypotaurine <=> Taurine. Hypotaurine + NADPH + H+ + Oxygen <=> Taurine + NADP+ + H2O (R12959, EC 1.8.1.-). Catalysed by dimethylaniline monooxygenase (N-oxide forming) / hypotaurine monooxygenase: 105860485, 105860486, FMO5 (105869805), FMO1 (105871687), FMO2 (105871688), FMO3 (105871690), FMO4 (109730391).
- Mercaptopyruvate <=> L-Cysteine. L-Cysteine + 2-Oxoglutarate <=> Mercaptopyruvate + Glutamate (R00896, EC 2.6.1.1). Catalysed by aspartate aminotransferase, cytoplasmic: GOT1L1, GOT1; aspartate aminotransferase, mitochondrial: GOT2, 105883666.
- Phosphoenolpyruvate <=> Pyruvate. Nucleoside triphosphate + Pyruvate <=> NDP + Phosphoenolpyruvate (R02320, EC 2.7.1.40). Catalysed by pyruvate kinase: PKM; pyruvate kinase isozymes R/L: PKLR.
- Oxaloacetate <=> L-Aspartate. L-Aspartate + H2O + Oxygen <=> Oxaloacetate + Ammonia + Hydrogen peroxide (R00357, EC 1.4.3.2). Catalysed by L-amino-acid oxidase: IL4I1.
- 2-Oxoglutarate <=> Succinyl-CoA. 2-Oxoglutarate + CoA + NAD+ <=> Succinyl-CoA + CO2 + NADH + H+ (R08549, EC 1.2.1.105). Catalysed by 2-oxoglutarate dehydrogenase E1 component: OGDHL, OGDH; dihydrolipoyl dehydrogenase: DLD; 2-oxoglutarate dehydrogenase E2 component (dihydrolipoamide succinyltransferase): DLST.
- D-Glutamate <=> D-Glutamine. D-Glutamine + H2O <=> D-Glutamate + Ammonia (R01579, EC 3.5.1.2). Catalysed by glutaminase: GLS2, 105873883, GLS.
- D-Glutamate <=> 5-Oxo-D-proline. D-Glutamate <=> 5-Oxo-D-proline + H2O (R01583, EC 4.2.1.48). Catalysed by D-glutamate cyclase: DGLUCY (105876286).
- trans,trans-Farnesyl diphosphate <=> Squalene. 2 trans,trans-Farnesyl diphosphate + NADPH + H+ <=> Squalene + 2 Diphosphate + NADP+ (R06223, EC 2.5.1.21). Catalysed by farnesyl-diphosphate farnesyltransferase: FDFT1.
- Lanosterol <=> 4,4-Dimethyl-5alpha-cholesta-8,14,24-trien-3beta-ol. Lanosterol + 6 Reduced ferredoxin + 6 H+ + 3 Oxygen <=> 4,4-Dimethyl-5alpha-cholesta-8,14,24-trien-3beta-ol + Formate + 6 Oxidized ferredoxin + 4 H2O (R12323, EC 1.14.15.36). Catalysed by sterol 14alpha-demethylase: CYP51A1.
- Zymosterol <=> 5alpha-Cholesta-7,24-dien-3beta-ol (R04804, EC 5.3.3.5). Catalysed by cholestenol Delta-isomerase: EBP.
- Desmosterol <=> Cholesterol. Cholesterol + NADP+ <=> Desmosterol + H+ + NADPH (R01457, EC 1.3.1.72). Catalysed by Delta24-sterol reductase: DHCR24.
- 7-Dehydrodesmosterol <=> 7-Dehydrocholesterol. 7-Dehydrodesmosterol + NADPH + H+ <=> 7-Dehydrocholesterol + NADP+ (R07507, EC 1.3.1.72). Catalysed by Delta24-sterol reductase: DHCR24.
- Lathosterol <=> 5alpha-Cholesta-7,24-dien-3beta-ol. Lathosterol + NADP+ <=> 5alpha-Cholesta-7,24-dien-3beta-ol + NADPH + H+ (R05703, EC 1.3.1.72). Catalysed by Delta24-sterol reductase: DHCR24.
- 2-Methylpropanoyl-CoA <=> 2-Methylprop-2-enoyl-CoA. 2-Methylpropanoyl-CoA + Acceptor <=> 2-Methylprop-2-enoyl-CoA + Reduced acceptor (R02661, EC 1.3.8.1, 1.3.8.5, 1.3.8.7, 1.3.99.-). Catalysed by butyryl-CoA dehydrogenase: ACADS; acyl-CoA dehydrogenase: ACADM; short-chain 2-methylacyl-CoA dehydrogenase: ACADSB; isobutyryl-CoA dehydrogenase: ACAD8 (105857305).
- 2-Methylprop-2-enoyl-CoA <=> (S)-3-Hydroxyisobutyryl-CoA. 2-Methylprop-2-enoyl-CoA + H2O <=> (S)-3-Hydroxyisobutyryl-CoA (R04224, EC 4.2.1.17). Catalysed by enoyl-CoA hydratase: ECHS1; enoyl-CoA hydratase / 3-hydroxyacyl-CoA dehydrogenase / 3,2-trans-enoyl-CoA isomerase: EHHADH; enoyl-CoA hydratase / long-chain 3-hydroxyacyl-CoA dehydrogenase: HADHA.
- (S)-3-Hydroxyisobutyryl-CoA <=> (S)-3-Hydroxyisobutyrate. (S)-3-Hydroxyisobutyryl-CoA + H2O <=> CoA + (S)-3-Hydroxyisobutyrate (R05064, EC 3.1.2.4). Catalysed by 3-hydroxyisobutyryl-CoA hydrolase: HIBCH.
- (S)-3-Hydroxyisobutyrate <=> (S)-Methylmalonate semialdehyde. (S)-3-Hydroxyisobutyrate + NAD+ <=> (S)-Methylmalonate semialdehyde + NADH + H+ (R05066, EC 1.1.1.31). Catalysed by 3-hydroxyisobutyrate dehydrogenase: HIBADH (105875933).
- (S)-Methylmalonate semialdehyde <=> Propanoyl-CoA. (S)-Methylmalonate semialdehyde + CoA + NAD+ <=> Propanoyl-CoA + CO2 + NADH + H+ (R00935, EC 1.2.1.27). Catalysed by malonate-semialdehyde dehydrogenase (acetylating) / methylmalonate-semialdehyde dehydrogenase: ALDH6A1.
- (S)-Methylmalonate semialdehyde <=> Methylmalonate. (S)-Methylmalonate semialdehyde + NAD+ + H2O <=> Methylmalonate + NADH + H+ (R03869, EC 1.2.1.3). Catalysed by aldehyde dehydrogenase (NAD+): ALDH3A2, ALDH16A1, ALDH1B1, ALDH2; aldehyde dehydrogenase family 9 member A1: ALDH9A1; aldehyde dehydrogenase family 7 member A1: ALDH7A1.
- (S)-Methylmalonate semialdehyde <=> Methylmalonate. Methylmalonate + Hydrogen peroxide <=> (S)-Methylmalonate semialdehyde + Oxygen + H2O (R03871, EC 1.2.3.1). Catalysed by aldehyde oxidase: 105856978, 105856979, AOX1.
- (S)-Methylmalonate semialdehyde <=> L-3-Aminoisobutanoate. L-3-Aminoisobutanoate + 2-Oxoglutarate <=> (S)-Methylmalonate semialdehyde + L-Glutamate (R04188, EC 2.6.1.22). Catalysed by 4-aminobutyrate aminotransferase / (S)-3-amino-2-methylpropionate transaminase: ABAT.
- 2-Methylpropanoyl-CoA <=> [Dihydrolipoyllysine-residue (2-methylpropanoyl)transferase] S-(2-methylpropanoyl)dihydrolipoyllysine. 2-Methylpropanoyl-CoA + Enzyme N6-(dihydrolipoyl)lysine <=> CoA + [Dihydrolipoyllysine-residue (2-methylpropanoyl)transferase] S-(2-methylpropanoyl)dihydrolipoyllysine (R02662, EC 2.3.1.168). Catalysed by 2-oxoisovalerate dehydrogenase E2 component (dihydrolipoyl transacylase): DBT.
- (9Z,12Z,15Z)-Octadecatrienoic acid <=> Phosphatidylcholine. Phosphatidylcholine + H2O <=> 1-Acyl-sn-glycero-3-phosphocholine + (9Z,12Z,15Z)-Octadecatrienoic acid (R07859, EC 3.1.1.4). Catalysed by secretory phospholipase A2: PLA2G10 (105855233), PLA2G1B (105866973), PLA2G12B (105870160), PLA2G3 (105870951), PLA2G2F (105883982), PLA2G2D (105883984), PLA2G2A (105883985), PLA2G2E (105883986), PLA2G2C (105884000), PLA2G5 (105884002), PLA2G12A (109730119); phospholipase B1, membrane-associated: PLB1 (105884436); cytosolic phospholipase A2: PLA2G4A (105855508), PLA2G4B (105872489), PLA2G4E (105872491), PLA2G4F (105872495), PLA2G4D (105872576); calcium-independent phospholipase A2: PLA2G6 (105858610); HRAS-like suppressor 3: PLAAT2 (105878449), 105878652.
- Phosphatidylcholine <=> Phosphatidate. Phosphatidylcholine + H2O <=> Phosphatidate + Choline (R01310, EC 3.1.4.4). Catalysed by phospholipase D1/2: PLD1 (105855425), PLD2 (105879268); phospholipase D3/4: PLD4 (105861140), PLD3 (105876766).
- Phosphatidylcholine <=> Phosphatidylserine. Phosphatidylcholine + L-Serine <=> Phosphatidylserine + Choline (R07377). Catalysed by phosphatidylserine synthase 1: PTDSS1 (105877847).
- (9Z,12Z,15Z)-Octadecatrienoic acid <=> Phosphatidylcholine. Phosphatidylcholine + H2O <=> 2-Acyl-sn-glycero-3-phosphocholine + (9Z,12Z,15Z)-Octadecatrienoic acid (R07860, EC 3.1.1.32). Catalysed by HRAS-like suppressor 3: PLAAT2, 105878652.
